AGORA2 Enterobacter aerogenes FGI35: Fluorobenzoate degradation
Organism: Enterobacter aerogenes FGI35
10 reactions and 5 genes.

1. 2-fluorobenzoate,NADH:oxygen oxidoreductase (1,2-hydroxylating)
   2-Fluorobenzoate + H+ + NADH + O2 -> 2-Fluorocyclohexadiene-cis,cis-1,2-diol-1-carboxylate + NAD+  (cytosol)
   Genes: I6L72_RS20125 [WP_004151769.1]

2. 2-fluorobenzoate,NADH:oxygen oxidoreductase (1,2-hydroxylating)
   2-Fluorobenzoate + H+ + NADH + O2 -> 6-Fluorocyclohexadiene-cis,cis-1,2-diol-1-carboxylate + NAD+  (cytosol)
   Genes: I6L72_RS20125 [WP_004151769.1]

3. 3-fluorobenzoate,NADH:oxygen oxidoreductase (1,2-hydroxylating)
   3-Fluorobenzoate + H+ + NADH + O2 -> 3-Fluorocyclohexadiene-cis,cis-1,2-diol-1-carboxylate + NAD+  (cytosol)
   Genes: I6L72_RS20125 [WP_004151769.1]

4. 3-fluorocyclohexadiene-cis,cis-1,2-diol-1-carboxylate:NAD+oxidoreductase (decarboxylating)
   3-Fluorocyclohexadiene-cis,cis-1,2-diol-1-carboxylate + NAD+ -> 3-Fluorocatechol + CO2 + NADH  (cytosol)
   Genes: entA [WP_015367767.1] or WP_015367762.1

5. 3-fluorocatechol:oxygen 1,2-oxidoreductase
   3-Fluorocatechol + O2 <-> 2-Fluoro-cis,cis-muconate + 2 H+  (cytosol)
   Genes: ENTAE_RS0112190 or WP_015366455.1

6. 3-fluorobenzoate,NADH:oxygen oxidoreductase (1,2-hydroxylating)
   3-Fluorobenzoate + H+ + NADH + O2 -> 5-Fluorocyclohexadiene-cis,cis-1,2-diol-1-carboxylate + NAD+  (cytosol)
   Genes: I6L72_RS20125 [WP_004151769.1]

7. 5-Fluorocyclohexadiene-cis,cis-1,2-diol-1-carboxylate:NAD+oxidoreductase (decarboxylating)
   5-Fluorocyclohexadiene-cis,cis-1,2-diol-1-carboxylate + NAD+ <-> 4-Fluorocatechol + CO2 + NADH  (cytosol)
   Genes: WP_015367762.1 or entA [WP_015367767.1]

8. 4-fluorocyclohexadiene-cis,cis-1,2-diol-1-carboxylate:NAD+oxidoreductase (decarboxylating)
   4-Fluorocyclohexadiene-cis,cis-1,2-diol-1-carboxylate + NAD+ <-> 4-Fluorocatechol + CO2 + NADH  (cytosol)
   Genes: WP_015367762.1 or entA [WP_015367767.1]

9. 4-fluorocatechol:oxygen 1,2-oxidoreductase
   4-Fluorocatechol + O2 <-> 3-Fluoro-cis,cis-muconate + 2 H+  (cytosol)
   Genes: ENTAE_RS0112190 or WP_015366455.1

10. 4-fluorobenzoate,NADH:oxygen oxidoreductase (1,2-hydroxylating)
   4-Fluorobenzoate + H+ + NADH + O2 -> 4-Fluorocyclohexadiene-cis,cis-1,2-diol-1-carboxylate + NAD+  (cytosol)
   Genes: I6L72_RS20125 [WP_004151769.1]